Tetracycline biosynthesis in Corynebacterium pseudotuberculosis (strain FRC41)
Subsystem of Path2Models BMID000000140780, a genome-scale metabolic model of Corynebacterium pseudotuberculosis (strain FRC41). It holds 1 reaction and 2 genes.
The model assigns no subsystems; reactions are grouped by the KEGG pathway of their KEGG reaction, so a group may be only a fragment of its pathway. Arrows are two-way because the pipeline did not curate directions.

reaction | equation | compartment | EC | gene rule | PMID
Acetyl-CoA:carbon-dioxide ligase (ADP-forming) | H(+) + malonyl-CoA(5-) + ADP + phosphate <-> acetyl-CoA(4-) + ATP + bicarbonate | intracellular | 6.4.1.2 | cpfrc_00609 or cpfrc_00481 | -